1316254.3 (emmamglass/Bacterial_Pathogens_GENRE_Database): One carbon pool by folate
Organism: Veillonella parvula HSIVP1
16 reactions and 11 genes.
The model file names no subsystems; reactions are grouped by the subsystem or pathway that their identifiers have in BiGG, VMH, KEGG or MetaCyc, so a group may be only a fragment of its pathway.
The model names genes by KEGG entries, such as vpr:Vpar_0597. These are probably homologs, not this organism's own genes.

1. 5-Formyltetrahydrofolate Cyclo-Ligase, EC 6.3.3.2
   ATP + 5-Formyltetrahydrofolate => 5-10-Methenyltetrahydrofolate + ADP + Phosphate  (cytosol)
   Genes: vpr:Vpar_0597

2. N2-Formyl-N1-(5-phospho-D-ribosyl)glycinamide formyltransferase, EC 2.1.2.2
   2 H+ + Tetrahydrofolate + N-Formyl-GAR <=> H2O + 5-10-Methenyltetrahydrofolate + GAR  (cytosol)
   Genes: vpr:Vpar_0370

3. Methenyltetrahydrofolate Cyclohydrolase, EC 3.5.4.9
   H+ + 10-Formyltetrahydrofolate <=> H2O + 5-10-Methenyltetrahydrofolate  (cytosol)
   Genes: vpr:Vpar_1519

4. Methylenetetrahydrofolate Dehydrogenase (Nadp+), EC 1.5.1.5
   NADPH + 5-10-Methenyltetrahydrofolate <=> NADP + 5-10-Methylenetetrahydrofolate  (cytosol)
   Genes: vpr:Vpar_1519

5. 5-Methyltetrahydrofolate:Nad+ Oxidoreductase, EC 1.5.1.20
   5-10-Methylenetetrahydrofolate + NADH + H+ <=> 5-Methyltetrahydrofolate + NAD  (cytosol)
   Genes: bbar:RHAL1_02630 or vpr:Vpar_1851

6. 5,10-methylenetetrahydrofolate reductase (FADH)-(NADP), EC 1.5.1.20
   NADPH + H+ + 5-10-Methylenetetrahydrofolate <=> NADP + 5-Methyltetrahydrofolate  (cytosol)
   Genes: bbar:RHAL1_02630 or vpr:Vpar_1851

7. 5-Formiminotetrahydrofolate ammonia-lyase (cyclizing), EC 4.3.1.4
   5-Formiminotetrahydrofolate + 2 H+ <=> NH3 + 5-10-Methenyltetrahydrofolate  (cytosol)
   Genes: mgin:FRZ54_10445

8. 5-Formyltetrahydrofolate:L-glutamate N-formiminotransferase, EC 2.1.2.5
   L-Glutamate + 5-Formyltetrahydrofolate => N-Formyl-L-glutamate + H+ + Tetrahydrofolate  (cytosol)
   Genes: mgin:FRZ54_10445

9. 5,6,7,8-Tetrahydrofolate:Nadp+ Oxidoreductase, EC 1.5.1.3
   Folate + 2 NADPH + 2 H+ <=> 2 NADP + Tetrahydrofolate  (cytosol)
   Genes: vpr:Vpar_1384

10. 5,6,7,8-tetrahydrofolate:NADP+ oxidoreductase, EC 1.5.1.3
   NADP + Tetrahydrofolate <=> NADPH + H+ + Dihydrofolate  (cytosol)
   Genes: vpr:Vpar_1384

11. Dihydrofolate:NAD+ oxidoreductase, EC 1.5.1.3
   Dihydrofolate + NAD <=> NADH + H+ + Folate  (cytosol)
   Genes: vpr:Vpar_1384

12. 5,6,7,8-Tetrahydrofolate:NAD+ oxidoreductase, EC 1.5.1.3
   2 NAD + Tetrahydrofolate <=> 2 NADH + 2 H+ + Folate  (cytosol)
   Genes: vpr:Vpar_1384

13. Dihydrofolate:NADP+ oxidoreductase, EC 1.5.1.3
   NADP + Dihydrofolate <=> NADPH + H+ + Folate  (cytosol)
   Genes: vpr:Vpar_1384

14. 5,6,7,8-Tetrahydrofolate:NAD+ oxidoreductase, EC 1.5.1.3
   NADH + H+ + Dihydrofolate <=> NAD + Tetrahydrofolate  (cytosol)
   Genes: vpr:Vpar_1384

15. Formate--Tetrahydrofolate Ligase, EC 6.3.4.3
   ATP + Formate + Tetrahydrofolate <=> ADP + Phosphate + 10-Formyltetrahydrofolate  (cytosol)
   Genes: vpr:Vpar_1289 or asac:ATHSA_0965

16. 10-Formyltetrahydrofolate:L-methionyl-tRNA N-formyltransferase, EC 2.1.2.9
   10-Formyltetrahydrofolate + L-Methionyl-tRNA <=> N-Formylmethionyl-tRNA + H+ + Tetrahydrofolate  (cytosol)
   Genes: exm:U719_10860 or vpr:Vpar_0848